P2_D4 (Mvgnu/glyclact): ATP-driven transport
Organism: an organism or community that the file does not name
11 reactions and 6 genes.
The model file names no subsystems; reactions are grouped by the subsystem or pathway that their identifiers have in BiGG, VMH, KEGG or MetaCyc, so a group may be only a fragment of its pathway.

1. L-arginine transport via ABC system (ARGabc), EC 3.6.3.21
   L-Arginine [extracellular space] + ATP [cytosol] + H2O [cytosol] → ADP [cytosol] + L-Arginine [cytosol] + H+ [cytosol] + Phosphate [cytosol]
   Genes: EOLJMFIJ_00800 or EOLJMFIJ_01009 or EOLJMFIJ_02978

2. L-asparagine transport via ABC system (ASNabc)
   L-Asparagine [extracellular space] + ATP [cytosol] + H2O [cytosol] → ADP [cytosol] + L-Asparagine [cytosol] + H+ [cytosol] + Phosphate [cytosol]
   Genes: EOLJMFIJ_00800 or EOLJMFIJ_02978

3. Glycine transport via ABC system (GLYabc)
   ATP [cytosol] + Glycine [extracellular space] + H2O [cytosol] → ADP [cytosol] + Glycine [cytosol] + H+ [cytosol] + Phosphate [cytosol]
   Genes: EOLJMFIJ_00800 or EOLJMFIJ_02978

4. L-lysine transport via ABC system (LYSabc), EC 3.6.3.21
   ATP [cytosol] + H2O [cytosol] + L-Lysine [extracellular space] → ADP [cytosol] + H+ [cytosol] + L-Lysine [cytosol] + Phosphate [cytosol]
   Genes: EOLJMFIJ_00799 or EOLJMFIJ_00800 or EOLJMFIJ_02978

5. NAabc
   ATP [cytosol] + H2O [cytosol] + Sodium [extracellular space] → ADP [cytosol] + H+ [cytosol] + Sodium [cytosol] + Phosphate [cytosol]
   Genes: EOLJMFIJ_00549

6. PHEabc
   ATP [cytosol] + H2O [cytosol] + L-Phenylalanine [extracellular space] → ADP [cytosol] + H+ [cytosol] + L-Phenylalanine [cytosol] + Phosphate [cytosol]
   Genes: EOLJMFIJ_00800 or EOLJMFIJ_02978

7. PPATabc
   ATP [cytosol] + H2O [cytosol] + Phosphonate [extracellular space] → ADP [cytosol] + H+ [cytosol] + Phosphate [cytosol] + Phosphonate [cytosol]
   Genes: EOLJMFIJ_04344

8. L-serine transport via ABC system (SERabc)
   ATP [cytosol] + H2O [cytosol] + L-Serine [extracellular space] → ADP [cytosol] + H+ [cytosol] + Phosphate [cytosol] + L-Serine [cytosol]
   Genes: EOLJMFIJ_00800 or EOLJMFIJ_02978

9. L-threonine transport via ABC system (THRabc)
   ATP [cytosol] + H2O [cytosol] + L-Threonine [extracellular space] → ADP [cytosol] + H+ [cytosol] + Phosphate [cytosol] + L-Threonine [cytosol]
   Genes: EOLJMFIJ_00800 or EOLJMFIJ_02978

10. TRPabc
   ATP [cytosol] + H2O [cytosol] + L-Tryptophan [extracellular space] → ADP [cytosol] + H+ [cytosol] + Phosphate [cytosol] + L-Tryptophan [cytosol]
   Genes: EOLJMFIJ_00800 or EOLJMFIJ_02978

11. TYRabc
   ATP [cytosol] + H2O [cytosol] + L-Tyrosine [extracellular space] → ADP [cytosol] + H+ [cytosol] + Phosphate [cytosol] + L-Tyrosine [cytosol]
   Genes: EOLJMFIJ_00800 or EOLJMFIJ_02978